Chloroalkane and chloroalkene degradation in Enterobacter cloacae subsp. cloacae ENHKU01
Subsystem of Path2Models BMID000000142798, a genome-scale metabolic model of Enterobacter cloacae subsp. cloacae ENHKU01. It holds 4 reactions and 4 genes.
The model assigns no subsystems; reactions are grouped by the KEGG pathway of their KEGG reaction, so a group may be only a fragment of its pathway. Arrows are two-way because the pipeline did not curate directions.

reaction | equation | compartment | EC | gene rule | PMID
MNXR15972_i: trans-3-Chloro-2-propene-1-ol:NAD+ oxidoreductase | H(+) + NADH(2-) + trans-3-Chloroallyl aldehyde <-> 3-chloroprop-2-en-1-ol + NAD(+) | intracellular | 1.1.1.1 | ECENHK_10740 or ECENHK_11405 or ECENHK_12810 | -
MNXR15973_i: cis-3-chloro-2-propene-1-ol:NAD+ oxidoreductase | H(+) + NADH(2-) + cis-3-Chloroallyl aldehyde <-> cis-3-chloroprop-2-en-1-ol + NAD(+) | intracellular | 1.1.1.1 | ECENHK_10740 or ECENHK_11405 or ECENHK_12810 | -
MNXR61047_i: toluene dioxygenase | 4 H(+) + 3 Cl(-) + glyoxylate + NAD(+) <-> H(+) + NADH(2-) + trichloroethene + H2O + dioxygen | intracellular | 1.14.12.11 | ECENHK_18480 | -
MNXR61048_i: toluene dioxygenase | 5 H(+) + 2 formate + 3 Cl(-) + NAD(+) <-> H(+) + NADH(2-) + trichloroethene + 2 H2O + dioxygen | intracellular | 1.14.12.11 | ECENHK_18480 | -